SRR9205980.asm1 (Gibbons-Lab/2021_microbiome_course_data): Riboflavin metabolism
Organism: an organism or community that the file does not name
3 reactions and 4 genes.
The model file names no subsystems; reactions are grouped by the subsystem or pathway that their identifiers have in BiGG, VMH, KEGG or MetaCyc, so a group may be only a fragment of its pathway.

reaction | equation | compartment | EC | gene rule | PMID
ACP1_FMN: Acid phosphatase (FMN) | FMN C17H19N4O9P + H2O -> Phosphate + Riboflavin C17H20N4O6 | cytosol | 3.1.3.102, 3.1.3.2 | k141_43_6 or k141_47_55 | -
GTPCII: GTP cyclohydrolase II | GTP + 3 H2O -> 2 5 Diamino 6 hydroxy 4 5 phosphoribosylamino pyrimidine + Formate + 2 H+ + Diphosphate | cytosol | - | k141_63_145 | -
DHPPDA: Diaminohydroxyphosphoribosylaminopyrimidine deaminase | 2 5 Diamino 6 hydroxy 4 5 phosphoribosylamino pyrimidine + H2O + H+ -> 5-Amino-6-(5'-phosphoribosylamino)uracil + Ammonium | cytosol | - | k141_44_35 | -